Nitrogen cycle - Staphylococcus aureus subsp. aureus SA268 (CA-MRSA)
KEGG pathway saug01310
Organism: Staphylococcus aureus subsp. aureus SA268 (CA-MRSA) (Prokaryotes > Bacteria > Bacilli > Staphylococcus)
Projected from a reference pathway through KEGG orthologs, so not all of it need apply to this organism.
Class: Pathway map

Dissimilatory nitrate reduction, nitrate => ammonia (module M00530, partly present):
Step 1: Nitrate => Nitrite. Nitrite + Acceptor + H2O <=> Nitrate + Reduced acceptor (R00798, EC 1.7.99.-). Catalysed by nitrate reductase / nitrite oxidoreductase, alpha subunit: narG (SA268_2303); nitrate reductase / nitrite oxidoreductase, beta subunit: narH (SA268_2302); nitrate reductase gamma subunit: narI (SA268_2300). Alternatively: Nitrate + Hydroquinone <=> Nitrite + Quinone + H2O (R09497, EC 1.7.5.1). Catalysed by nitrate reductase / nitrite oxidoreductase, alpha subunit: narG; nitrate reductase / nitrite oxidoreductase, beta subunit: narH; nitrate reductase gamma subunit: narI.
Step 2: Nitrite => Ammonia. Ammonia + 3 NAD+ + 2 H2O <=> Nitrite + 3 NADH + 3 H+ (R00787, EC 1.7.1.4). Catalysed by nitrite reductase [NAD(P)H] small subunit: nasE (SA268_2305); nitrite reductase [NAD(P)H] large subunit: nasD (SA268_2306).
